Pathway: Arginine and proline metabolism - Aminobacter sp. NyZ550
KEGG pathway amio00330
Organism: Aminobacter sp. NyZ550 (Prokaryotes > Bacteria > Alphaproteobacteria > Aminobacter)
Projected from a reference pathway through KEGG orthologs, so not all of it need apply to this organism.
Only part of this genome's gene assignments is listed here.
Class: Metabolism > Amino acid metabolism

## Polyamine biosynthesis, arginine => ornithine => putrescine (module M00134, complete in this genome)
1) L-Arginine => L-Ornithine. L-Arginine + H2O <=> L-Ornithine + Urea (R00551, EC 3.5.3.1). Catalysed by arginase: rocF (N7E70_004240).
2) L-Ornithine => Putrescine. L-Ornithine <=> Putrescine + CO2 (R00670, EC 4.1.1.17). Catalysed by ornithine decarboxylase: N7E70_013080.

## Proline biosynthesis, glutamate => proline (module M00015, complete in this genome)
1) L-Glutamate => L-Glutamyl 5-phosphate. ATP + L-Glutamate <=> ADP + L-Glutamyl 5-phosphate (R00239, EC 2.7.2.11). Catalysed by glutamate 5-kinase: proB (N7E70_005850).
2) L-Glutamyl 5-phosphate => L-Glutamate 5-semialdehyde. Reaction R03313.
3) L-Glutamate 5-semialdehyde <=> (S)-1-Pyrroline-5-carboxylate. L-Glutamate 5-semialdehyde <=> (S)-1-Pyrroline-5-carboxylate + H2O (R03314). Non-enzymatic.
4) (S)-1-Pyrroline-5-carboxylate <=> L-Proline. L-Proline + NADP+ <=> (S)-1-Pyrroline-5-carboxylate + NADPH + H+ (R01251, EC 1.5.1.2). Catalysed by pyrroline-5-carboxylate reductase: proC (N7E70_025890).

## Proline degradation, proline => glutamate (module M00970, complete in this genome)
1) L-Proline => (S)-1-Pyrroline-5-carboxylate. L-Proline + Quinone <=> (S)-1-Pyrroline-5-carboxylate + Hydroquinone (R01253, EC 1.5.5.2). Catalysed by RHH-type transcriptional regulator, proline utilization regulon repressor / proline dehydrogenase / delta 1-pyrroline-5-carboxylate dehydrogenase: putA (N7E70_014560).
2) (S)-1-Pyrroline-5-carboxylate <=> L-Glutamate 5-semialdehyde. L-Glutamate 5-semialdehyde <=> (S)-1-Pyrroline-5-carboxylate + H2O (R03314). Non-enzymatic.
3) L-Glutamate 5-semialdehyde => L-Glutamate. L-Glutamate 5-semialdehyde + NADP+ + H2O <=> L-Glutamate + NADPH + H+ (R13148, EC 1.2.1.88). Catalysed by RHH-type transcriptional regulator, proline utilization regulon repressor / proline dehydrogenase / delta 1-pyrroline-5-carboxylate dehydrogenase: putA.

## Further reactions
* (S)-1-Pyrroline-5-carboxylate <=> L-Proline. L-Proline + NAD+ <=> (S)-1-Pyrroline-5-carboxylate + NADH + H+ (R01248, EC 1.5.1.2). Catalysed by pyrroline-5-carboxylate reductase: proC.
* 4-Guanidinobutanamide => 4-Guanidinobutanoate. 4-Guanidinobutanamide + H2O <=> 4-Guanidinobutanoate + Ammonia (R03180, EC 3.5.1.4). Catalysed by amidase: N7E70_001720.
* Creatinine => N-Methylhydantoin. Creatinine + H2O <=> N-Methylhydantoin + Ammonia (R02922, EC 3.5.4.21). Catalysed by cytosine/creatinine deaminase: N7E70_029835.
* N-Methylhydantoin <=> N-Carbamoylsarcosine. ATP + N-Methylhydantoin + 2 H2O <=> ADP + Orthophosphate + N-Carbamoylsarcosine (R03187, EC 3.5.2.14). Catalysed by N-methylhydantoinase A: N7E70_002100; N-methylhydantoinase B: N7E70_002105.
* L-Glutamate 5-semialdehyde => L-Glutamate. L-Glutamate 5-semialdehyde + NAD+ + H2O <=> L-Glutamate + NADH + H+ (R00245, EC 1.2.1.88). Catalysed by RHH-type transcriptional regulator, proline utilization regulon repressor / proline dehydrogenase / delta 1-pyrroline-5-carboxylate dehydrogenase: putA.
* (S)-1-Pyrroline-5-carboxylate => L-Glutamate. (S)-1-Pyrroline-5-carboxylate + NAD+ + 2 H2O <=> L-Glutamate + NADH + H+ (R00707, EC 1.2.1.88). Catalysed by RHH-type transcriptional regulator, proline utilization regulon repressor / proline dehydrogenase / delta 1-pyrroline-5-carboxylate dehydrogenase: putA.
* L-1-Pyrroline-3-hydroxy-5-carboxylate => Hydroxyproline. Hydroxyproline + NAD+ <=> L-1-Pyrroline-3-hydroxy-5-carboxylate + NADH + H+ (R03291, EC 1.5.1.2). Catalysed by pyrroline-5-carboxylate reductase: proC.
* L-1-Pyrroline-3-hydroxy-5-carboxylate => Hydroxyproline. Hydroxyproline + NADP+ <=> L-1-Pyrroline-3-hydroxy-5-carboxylate + NADPH + H+ (R03293, EC 1.5.1.2). Catalysed by pyrroline-5-carboxylate reductase: proC.
* L-4-Hydroxyglutamate semialdehyde => L-erythro-4-Hydroxyglutamate. L-erythro-4-Hydroxyglutamate + NADH + H+ <=> L-4-Hydroxyglutamate semialdehyde + NAD+ + H2O (R05051, EC 1.2.1.88). Catalysed by RHH-type transcriptional regulator, proline utilization regulon repressor / proline dehydrogenase / delta 1-pyrroline-5-carboxylate dehydrogenase: putA.
* L-erythro-4-Hydroxyglutamate => (4R)-4-Hydroxy-2-oxoglutarate. L-erythro-4-Hydroxyglutamate + 2-Oxoglutarate <=> (4R)-4-Hydroxy-2-oxoglutarate + L-Glutamate (R05052, EC 2.6.1.1). Catalysed by aspartate aminotransferase: N7E70_012070.
* L-erythro-4-Hydroxyglutamate => (4R)-4-Hydroxy-2-oxoglutarate. D-Aspartate + (4R)-4-Hydroxy-2-oxoglutarate <=> Oxaloacetate + L-erythro-4-Hydroxyglutamate (R05053, EC 2.6.1.21). Catalysed by D-alanine transaminase: N7E70_005805.
* L-1-Pyrroline-3-hydroxy-5-carboxylate => L-erythro-4-Hydroxyglutamate. L-1-Pyrroline-3-hydroxy-5-carboxylate + NAD+ + 2 H2O <=> L-erythro-4-Hydroxyglutamate + NADH + H+ (R04444, EC 1.2.1.88). Catalysed by RHH-type transcriptional regulator, proline utilization regulon repressor / proline dehydrogenase / delta 1-pyrroline-5-carboxylate dehydrogenase: putA.
* L-1-Pyrroline-3-hydroxy-5-carboxylate => L-erythro-4-Hydroxyglutamate. L-1-Pyrroline-3-hydroxy-5-carboxylate + NADP+ + 2 H2O <=> L-erythro-4-Hydroxyglutamate + NADPH + H+ (R04445, EC 1.2.1.88). Catalysed by RHH-type transcriptional regulator, proline utilization regulon repressor / proline dehydrogenase / delta 1-pyrroline-5-carboxylate dehydrogenase: putA.
* Peptide => L-Proline. Peptide + H2O <=> L-Proline + Peptide (R00135, EC 3.4.11.5). Catalysed by proline iminopeptidase: pip (N7E70_022710).

## Modules complete in this genome
* Polyamine biosynthesis, arginine => ornithine => putrescine (M00134)
* Proline biosynthesis, glutamate => proline (M00015)
* Proline degradation, proline => glutamate (M00970)
